GDP-mannose biosynthesis in an organism or community that the file does not name
Subsystem of AC (cumbof/muODE), a genome-scale metabolic model of an organism or community that the file does not name. It holds 7 reactions and 3 genes.

- D-glucose-6-phosphate <=> D-fructose-6-phosphate in the cytosol. D-glucose-6-phosphate aldose-ketose-isomerase (EC 5.3.1.9), encoded by CP102254_1_3398.
- D-mannose-6-phosphate <=> D-fructose-6-phosphate in the cytosol. D-mannose-6-phosphate aldose-ketose-isomerase (EC 5.3.1.8), encoded by CP102254_1_1257.
- beta-D-Glucose 6-phosphate <=> D-fructose-6-phosphate in the cytosol. beta-D-Glucose 6-phosphate ketol-isomerase (EC 5.3.1.9), encoded by CP102254_1_3398.
- D-mannose-6-phosphate <=> D-Mannose1-phosphate in the cytosol. D-Mannose 6-phosphate 1,6-phosphomutase (EC 5.4.2.8), encoded by CP102254_1_3395.
- D-glucose-6-phosphate <=> beta-D-Glucose 6-phosphate in the cytosol. alpha-D-Glucose 6-phosphate ketol-isomerase (EC 5.3.1.9), encoded by CP102254_1_3398.
- D-mannose-6-phosphate <=> 6-O-phosphonato-beta-D-fructofuranose in the cytosol. D-mannose-6-phosphate aldose-ketose-isomerase (EC 5.3.1.8), encoded by CP102254_1_1257.
- 6-O-phosphonato-alpha-D-glucopyranose <=> 6-O-phosphonato-beta-D-fructofuranose in the cytosol. alpha-D-Glucose 6-phosphate ketol-isomerase (EC 5.3.1.9), encoded by CP102254_1_3398.